One subsystem of B_producta (DriesClose/Validation-PaRMMoSaHN), a genome-scale metabolic model of an organism or community that the file does not name: 3 reactions and 1 gene.

1. (2R,3S)-3-methylmalate:NAD+ oxidoreductase, EC 1.1.1.85
   NAD + D-erythro-3-Methylmalate => CO2 + NADH + 2-Oxobutyrate  (cytosol)
   Genes: OCPOBL_03985

2. 3-Isopropylmalate:NAD+ oxidoreductase, EC 1.1.1.85
   NAD + 3-Isopropylmalate <=> H+ + NADH + 2-isopropyl-3-oxosuccinate  (cytosol)
   Genes: OCPOBL_03985

3. 3-isopropylmalate dehydrogenase, EC 1.1.1.85
   NAD + 3-Isopropylmalate => CO2 + NADH + 4MOP  (cytosol)
   Genes: OCPOBL_03985

Subsystem: aliphatic glucosinolate biosynthesis, side chain elongation cycle